One subsystem of iEco1345_Sakai (brunopalau/BIO334), a genome-scale metabolic model of an organism or community that the file does not name: 4 reactions and 7 genes.

1. glutaminase, EC 3.5.1.2
   L-Glutamine + H2O -> L-Glutamate + Ammonium  (cytosol)
   Genes: ECs2521 or ECs0538 or ECs2131

2. Glutamate Decarboxylase, EC 4.1.1.15
   L-Glutamate + H+ -> CO2 + 4-Aminobutanoate  (cytosol)
   Genes: ECs4397 or ECs2098

3. glutamate dehydrogenase (NADP), EC 1.4.1.4
   L-Glutamate + H2O + Nicotinamide adenine dinucleotide phosphate <-> 2-Oxoglutarate + H+ + Ammonium + Nicotinamide adenine dinucleotide phosphate - reduced  (cytosol)
   Genes: ECs4929

4. glutaminase, EC 3.5.1.2
   H2O + L-Glutamine -> L-Glutamate + Ammonium  (periplasm)
   Genes: ECs3833

Genes: ECs4397, ECs2098, ECs4929, ECs2521, ECs0538, ECs2131, ECs3833

Subsystem: Glutamate Metabolism